Pentose and glucuronate interconversions in Staphylococcus sciuri subsp sciuri DSM 20345
Subsystem of AGORA2 Staphylococcus sciuri subsp sciuri DSM 20345, a genome-scale metabolic model of Staphylococcus sciuri subsp sciuri DSM 20345, version 2.01. It holds 9 reactions and 11 genes.

reaction | equation | compartment | EC | gene rule | PMID
ABTOXy: L-arabinitol:NADP oxidoreductase | L-arabinitol + NADP+ <=> L-arabinose + H+ + NADPH | cytosol | 1.1.1.21 | Staphylococcus_sciuri_subsp_sciuri_DSM_20345__.RAST.CDS.1891 or Staphylococcus_sciuri_subsp_sciuri_DSM_20345__.RAST.CDS.1073 or Staphylococcus_sciuri_subsp_sciuri_DSM_20345__.RAST.CDS.17 or Staphylococcus_sciuri_subsp_sciuri_DSM_20345__.RAST.CDS.1850 | -
ARAI: L-arabinose isomerase | L-arabinose <=> L-Ribulose | cytosol | 5.3.1.4 | Staphylococcus_sciuri_subsp_sciuri_DSM_20345__.RAST.CDS.2338 | -
GUI1: glucuronate isomerase (D-glucuronate) | D-glucuronate <=> D-Fructuronate | cytosol | 5.3.1.12 | Staphylococcus_sciuri_subsp_sciuri_DSM_20345__.RAST.CDS.1672 | -
MANAO: Mannonate oxidoreductase | D-Mannonate + NAD+ <=> D-Fructuronate + H+ + NADH | cytosol | 1.1.1.57 | Staphylococcus_sciuri_subsp_sciuri_DSM_20345__.RAST.CDS.912 | -
GUI2: glucuronate isomerase (D-galacturonate) | D-Galacturonate <=> D-Tagaturonate | cytosol | 5.3.1.12 | Staphylococcus_sciuri_subsp_sciuri_DSM_20345__.RAST.CDS.1672 | -
MNNH: D-mannonate hydrolyase | D-Mannonate => 2-Dehydro-3-deoxy-D-gluconate + H2O | cytosol | 4.2.1.8 | Staphylococcus_sciuri_subsp_sciuri_DSM_20345__.RAST.CDS.911 | -
DDGLK: 2-dehydro-3-deoxygluconokinase | 2-Dehydro-3-deoxy-D-gluconate + ATP => 2-Dehydro-3-deoxy-D-gluconate 6-phosphate + ADP + H+ | cytosol | 2.7.1.178, 2.7.1.45 | Staphylococcus_sciuri_subsp_sciuri_DSM_20345__.RAST.CDS.2091 or Staphylococcus_sciuri_subsp_sciuri_DSM_20345__.RAST.CDS.909 | -
RBP4E: L-ribulose-phosphate 4-epimerase | L-Ribulose 5-phosphate <=> D-xylulose 5-phosphate(2-) | cytosol | 5.1.3.4 | Staphylococcus_sciuri_subsp_sciuri_DSM_20345__.RAST.CDS.2337 | -
UDPGDr: UDPglucoseNAD+ oxidoreductase | H2O + 2 NAD+ + UDPglucose <=> 3 H+ + 2 NADH + UDP-D-glucuronate | cytosol | 1.1.1.22 | - | -